One subsystem of AGORA2 Escherichia coli 4 1 47FAA, a genome-scale metabolic model of Escherichia coli 4 1 47FAA, version 2.01: 24 reactions and 41 genes.

- Acetaldehyde + CoA + NAD+ <-> Acetyl-CoA + H+ + NADH in the cytosol. acetaldehyde dehydrogenase (acetylating) (EC 1.2.1.10), encoded by HMPREF0986_02974 or HMPREF0986_04080. MetaNetX MNXR353.
- Acetyl-CoA + Carboxybiotin-carboxyl-carrier protein -> Holocarboxylase (biotin covalent bound to Lys residue of apoC) + Malonyl-CoA in the cytosol. Acetyl-CoA:carbon-dioxide ligase (ADP-forming) (EC 6.4.1.2), encoded by HMPREF0986_02851 and (HMPREF0986_03691 or HMPREF0986_03692). MetaNetX MNXR48676.
- Acetyl-CoA + CO2 + Reduced ferredoxin <-> CoA + Oxidized ferredoxin + H+ + Pyruvate in the cytosol. Pyruvate-flavodoxin oxidoreductase (EC 1.2.7.-) (EC 1.2.7.1), encoded by HMPREF0986_03966. MetaNetX MNXR84837.
- D-lactate + NAD+ <-> H+ + NADH + Pyruvate in the cytosol. D-Lactate Dehydrogenase (EC 1.1.1.28), encoded by HMPREF0986_03963 or HMPREF0986_03908. Rhea 16372; KEGG R00704; MetaNetX MNXR101037.
- CoA + Pyruvate -> Acetyl-CoA + Formate in the cytosol. pyruvate formate lyase (EC 2.3.1.54), encoded by (HMPREF0986_01785 or HMPREF0986_04309 or HMPREF0986_01870 or HMPREF0986_02102 or HMPREF0986_02101) or (HMPREF0986_04308 or HMPREF0986_01869 or HMPREF0986_01786). MetaNetX MNXR4175.
- Acetyl-CoA + phosphate <-> Acetyl phosphate + CoA in the cytosol. phosphotransacetylase (EC 2.3.1.8), encoded by HMPREF0986_03711. MetaNetX MNXR4502.
- Acetate + ATP <-> Acetyl phosphate + ADP in the cytosol. acetate kinase (EC 2.7.2.1), encoded by HMPREF0986_03712 or HMPREF0986_02103. MetaNetX MNXR390.
- Acetyl phosphate + H2O -> Acetate + H+ + phosphate in the cytosol. acylphosphatase (2) (EC 3.6.1.7), encoded by HMPREF0986_01722. MetaNetX MNXR461.
- Formate + H+ -> CO2 + Hydrogen in the cytosol. Formate-hydrogen lyase (EC 1.2.1.2, 1.12.1.2), no gene assigned. MetaNetX MNXR68996.
- H2O + Pyruvate + Ubiquinone-8 -> Acetate + CO2 + Ubiquinol-8 in the cytosol. pyruvate oxidase (EC 1.2.2.2), encoded by HMPREF0986_01815. MetaNetX MNXR55841.
- CO2 + NADH + Succinyl-CoA -> 2-Oxoglutarate + CoA + NAD+ in the cytosol. 2-Oxogluterate synthase (EC 1.2.4.2, 1.8.1.4, 2.3.1.61), encoded by HMPREF0986_00493 or HMPREF0986_00494. MetaNetX MNXR595.
- D-Glyceraldehyde + H+ + NADH <-> Glycerol + NAD+ in the cytosol. alcohol dehydrogenase (glycerol) (EC 1.1.1.1), encoded by HMPREF0986_00092 or HMPREF0986_04080 or HMPREF0986_05111 or HMPREF0986_00689 or HMPREF0986_04206 or HMPREF0986_04391 or HMPREF0986_00093. MetaNetX MNXR68334.
- H2O + (S)-lactaldehyde + NAD+ -> 2 H+ + L-lactate + NADH in the cytosol. Lactaldehyde Dehydrogenase (EC 1.2.1.22), encoded by HMPREF0986_04205 or HMPREF0986_03942. Rhea 14280; KEGG R01446; MetaNetX MNXR101018.
- 2 Ferricytochrome c + L-lactate -> 2 Ferrocytochrome C + 2 H+ + Pyruvate in the cytosol. L-Lactate dehydrogenase, irreversible, encoded by HMPREF0986_04221.
- L-lactate + Ubiquinone-8 -> Pyruvate + Ubiquinol-8 in the cytosol. L-Lactate dehydrogenase (ubiquinone) (EC 1.1.2.3), encoded by HMPREF0986_04221. MetaNetX MNXR55668.
- L-lactate + Menaquinone 8 -> Menaquinol 8 + Pyruvate in the cytosol. L-Lactate dehydrogenase (menaquinone) (EC 1.1.2.3), encoded by HMPREF0986_04221. MetaNetX MNXR69304.
- L-malate + NADP+ -> CO2 + NADPH + Pyruvate in the cytosol. Malic Enzyme (NADP) (EC 1.1.1.40), encoded by HMPREF0986_02982. Rhea 18256; KEGG R00216; MetaNetX MNXR101443.
- H+ + Oxaloacetate + phosphate <-> CO2 + H2O + Phosphoenolpyruvate in the cytosol. phosphoenolpyruvate carboxylase, reversible (EC 4.1.1.31), encoded by HMPREF0986_04303 or HMPREF0986_04304. MetaNetX MNXR4381.
- glycerone + Phosphoenolpyruvate -> Dihydroxyacetone phosphate + Pyruvate in the cytosol. Dihydroxyacetone phosphotransferase (EC 2.7.1.121), encoded by HMPREF0986_04122 or HMPREF0986_04122 or HMPREF0986_04122 or HMPREF0986_04121 or HMPREF0986_04122 or HMPREF0986_04120. MetaNetX MNXR1539.
- Dihydroxyacetone phosphate -> methylglyoxal + phosphate in the cytosol. Methylglyoxal Synthase (EC 4.2.3.3), encoded by HMPREF0986_01728. Rhea 17940; KEGG R01016; MetaNetX MNXR101551.
- Reduced glutathione + methylglyoxal -> (R)-S-lactoylglutathionate(1-) in the cytosol. Lactoylglutathione Lyase (EC 4.4.1.5), encoded by HMPREF0986_02414. Rhea 19072; KEGG R02530; MetaNetX MNXR100355.
- H2O + (R)-S-lactoylglutathionate(1-) -> Reduced glutathione + H+ + D-lactate in the cytosol. Hydroxyacylglutathione Hydrolase (EC 3.1.2.6), encoded by HMPREF0986_05025. Rhea 25248; KEGG R01736; MetaNetX MNXR100353.
- 2 Ferricytochrome c + D-lactate -> 2 Ferrocytochrome C + 2 H+ + Pyruvate in the cytosol. D-Lactate dehydrogenase irreversible (EC 1.1.2.4, 1.1.2.5), encoded by HMPREF0986_03963 or HMPREF0986_03908. MetaNetX MNXR68632.
- D-lactate + Ubiquinone-8 -> Pyruvate + Ubiquinol-8 in the cytosol. D-lactate dehydrogenase (EC 1.1.2.4), encoded by HMPREF0986_03963 or HMPREF0986_03908. MetaNetX MNXR69308.

Genes: HMPREF0986_02974, HMPREF0986_04080, HMPREF0986_02851, HMPREF0986_03691, HMPREF0986_03692, HMPREF0986_03712, HMPREF0986_02103, HMPREF0986_01722, HMPREF0986_00493, HMPREF0986_00494, HMPREF0986_00092, HMPREF0986_05111, HMPREF0986_00689, HMPREF0986_04206, HMPREF0986_04391, HMPREF0986_00093, HMPREF0986_04122, HMPREF0986_04121, HMPREF0986_04120, HMPREF0986_03963, HMPREF0986_03908, HMPREF0986_05025, HMPREF0986_04205, HMPREF0986_03942, HMPREF0986_02414, HMPREF0986_04221, HMPREF0986_02982, HMPREF0986_01728, HMPREF0986_01785, HMPREF0986_04309, HMPREF0986_01870, HMPREF0986_02102, HMPREF0986_02101, HMPREF0986_04308, HMPREF0986_01869, HMPREF0986_01786, HMPREF0986_03966, HMPREF0986_01815, HMPREF0986_04303, HMPREF0986_04304, HMPREF0986_03711

Subsystem: Pyruvate metabolism